Lactobacillus parabuchneri strain FAM23279 (Tjmoutinho/Lactobacillus): Butanoate metabolism
Organism: Lentilactobacillus parabuchneri
3 reactions and 2 genes.
The model file names no subsystems; reactions are grouped by the subsystem or pathway that their identifiers have in BiGG, VMH, KEGG or MetaCyc, so a group may be only a fragment of its pathway.

1. (R,R)-Butane-2,3-diol:NAD+ oxidoreductase (rxn02112_c), EC 1.1.1.4
   NAD + BDOH <-> NADH + H+ + ACTN  (cytosol)
   Genes: 152331_._31_._peg_._526

2. (R)-Acetoin racemase (rxn02115_c), EC 5.1.2.4
   ACTN <-> (S)-Acetoin  (cytosol)
   Genes: 152331_._31_._peg_._2129

3. Acetoin:NAD+ oxidoreductase (rxn01685_c), EC 1.1.1.-, 1.1.1.304, 1.1.1.5
   NAD + ACTN <-> NADH + H+ + DTYL  (cytosol)
   Genes: 152331_._31_._peg_._526